One subsystem of Path2Models BMID000000142055, a genome-scale metabolic model of Pseudomonas denitrificans ATCC 13867: 56 reactions and 66 genes.
The model assigns no subsystems; reactions are grouped by the KEGG pathway of their KEGG reaction, so a group may be only a fragment of its pathway. Arrows are two-way because the pipeline did not curate directions.

1. L-Glutamate:ammonia ligase (ADP-forming), EC 6.3.1.2
   H(+) + L-glutamine zwitterion + ADP + phosphate <-> NH4(+) + ATP + L-glutamate  (intracellular)
   Genes: H681_02390 or H681_08730 or H681_11980 or H681_15065 or H681_22965 or H681_23740 or H681_23750 or H681_24855

2. L-glutamate:NAD+ oxidoreductase (deaminating), EC 1.4.1.2, 1.4.1.3, 1.4.1.4
   H2O + NAD(+) + L-glutamate <-> H(+) + NADH(2-) + NH4(+) + 2-oxoglutarate  (intracellular)
   Genes: H681_16495 or H681_04570 or H681_22590 or H681_22595

3. L-Glutamate:NADP+ oxidoreductase (deaminating), EC 1.4.1.13, 1.4.1.2, 1.4.1.3, 1.4.1.4
   H2O + NADP(+) + L-glutamate <-> H(+) + NH4(+) + 2-oxoglutarate + NADPH  (intracellular)
   Genes: H681_04570 or H681_16495 or H681_22590 or H681_22595

4. N2-Acetyl-L-ornithine:2-oxoglutarate aminotransferase, EC 2.6.1.11
   2-oxoglutarate + N(2)-acetyl-L-ornithine zwitterion <-> 2-acetamido-5-oxopentanoate + L-glutamate  (intracellular)
   Genes: H681_08610

5. N-acetyl-L-glutamate-5-semialdehyde:NADP+ 5-oxidoreductase (phosphrylating), EC 1.2.1.38
   H(+) + N-acetyl-L-gamma-glutamyl phosphate(3-) + NADPH <-> 2-acetamido-5-oxopentanoate + NADP(+) + phosphate  (intracellular)
   Genes: H681_02660

6. (S)-1-pyrroline-5-carboxylate:NADP+ oxidoreductase, EC 1.5.1.12
   2 H2O + (S)-1-pyrroline-5-carboxylate + NADP(+) <-> H(+) + NADPH + L-glutamate  (intracellular)
   Genes: H681_11165

7. (S)-1-pyrroline-5-carboxylate:NAD+ oxidoreductase, EC 1.5.1.-, 1.5.1.12
   2 H2O + (S)-1-pyrroline-5-carboxylate + NAD(+) <-> H(+) + NADH(2-) + L-glutamate  (intracellular)
   Genes: H681_11165

8. acetyl-CoA:L-glutamate N-acetyltransferase, EC 2.1.4.1, 2.3.1.1
   H(+) + CoA + N-acetyl-L-glutamate(2-) <-> acetyl-CoA(4-) + L-glutamate  (intracellular)
   Genes: H681_05675 or H681_23495

9. N2-Acetyl-L-ornithine:L-glutamate N-acetyltransferase, EC 2.3.1.35
   L-ornithinium(1+) + N-acetyl-L-glutamate(2-) <-> N(2)-acetyl-L-ornithine zwitterion + L-glutamate  (intracellular)
   Genes: H681_05675 or H681_00720 or H681_23500

10. N2-Acetyl-L-ornithine amidohydrolase, EC 3.5.1.14, 3.5.1.16
   H2O + N(2)-acetyl-L-ornithine zwitterion <-> L-ornithinium(1+) + acetate  (intracellular)
   Genes: H681_00720 or H681_23500 or H681_05675

11. Carbamoyl-phosphate:L-ornithine carbamoyltransferase, EC 2.1.3.3
   H(+) + L-citrulline zwitterion + phosphate <-> L-ornithinium(1+) + carbamoyl phosphate(2-)  (intracellular)
   Genes: H681_07105 or H681_23325

12. L-ornithine carboxy-lyase (putrescine-forming), EC 4.1.1.17
   H(+) + L-ornithinium(1+) <-> putrescine + CO(2)  (intracellular)
   Genes: H681_05095

13. Urea amidohydrolase, EC 3.5.1.5
   2 H(+) + urea + H2O <-> CO(2) + 2 NH4(+)  (intracellular)
   Genes: H681_21780 or H681_21790 or H681_21795

14. ATP:carbamate phosphotransferase, EC 2.7.2.2
   2 H(+) + carbamoyl phosphate(2-) + ADP <-> CO(2) + NH4(+) + ATP  (intracellular)
   Genes: H681_23330

15. S-adenosyl-L-methionine carboxy-lyase [(5-deoxy-5-adenosyl)(3-aminopropyl)methylsulfonium-forming], EC 4.1.1.50
   H(+) + S-adenosyl-L-methionine <-> CO(2) + S-adenosylmethioninaminium  (intracellular)
   Genes: H681_02615

16. S-adenosylmethioninamine:putrescine 3-aminopropyltransferase, EC 2.5.1.16
   H(+) + spermidine(3+) + 5'-S-methyl-5'-thioadenosine <-> putrescine + S-adenosylmethioninaminium  (intracellular)
   Genes: H681_10355

17. S-adenosylmethioninamine:spermidine 3-aminopropyltransferase, EC 2.5.1.16, 2.5.1.22
   H(+) + 5'-S-methyl-5'-thioadenosine + spermine(4+) <-> spermidine(3+) + S-adenosylmethioninaminium  (intracellular)
   Genes: H681_10355

18. Agmatine amidinohydrolase, EC 3.5.3.11
   H2O + agmatinium(2+) <-> urea + putrescine  (intracellular)
   Genes: H681_00510 or H681_21670

19. N-Carbamoylputrescine amidohydrolase, EC 3.5.1.53
   2 H(+) + N-carbamoylputrescinium(1+) + H2O <-> putrescine + CO(2) + NH4(+)  (intracellular)
   Genes: H681_14170

20. L-arginine carboxy-lyase (agmatine-forming), EC 4.1.1.19
   H(+) + L-argininium(1+) <-> CO(2) + agmatinium(2+)  (intracellular)
   Genes: H681_10860 or H681_21640

21. Agmatine iminohydrolase, EC 3.5.3.12
   H2O + agmatinium(2+) <-> N-carbamoylputrescinium(1+) + NH4(+)  (intracellular)
   Genes: H681_14160 or H681_14175 or H681_23765

22. 4-Guanidinobutanamide amidohydrolase, EC 3.5.1.4
   H2O + 4-guanidiniumylbutanamide(1+) <-> 4-guanidinobutanoic acid zwitterion + NH4(+)  (intracellular)
   Genes: H681_00945 or H681_11550

23. 4-Guanidinobutanal:NAD+ 1-oxidoreductase, EC 1.2.1.54
   2 H(+) + NADH(2-) + 4-guanidinobutanoic acid zwitterion <-> 4-guanidiniumylbutanal + H2O + NAD(+)  (intracellular)
   Genes: H681_24150

24. L-Proline:NAD+ 5-oxidoreductase, EC 1.5.1.2, 1.5.99.8
   H(+) + H(+) + NADH(2-) + (S)-1-pyrroline-5-carboxylate <-> L-proline + NAD(+)  (intracellular)
   Genes: H681_01790 or H681_11165

25. trans-4-Hydroxy-L-proline:NAD+ 5-oxidoreductase, EC 1.5.1.12, 1.5.1.2
   H(+) + H(+) + NADH(2-) + 1-pyrroline-3-hydroxy-5-carboxylate <-> NAD(+) + trans-4-hydroxy-L-proline zwitterion  (intracellular)
   Genes: H681_01790

26. trans-4-Hydroxy-L-proline:NADP+ 5-oxidoreductase, EC 1.5.1.12, 1.5.1.2
   H(+) + H(+) + NADPH + 1-pyrroline-3-hydroxy-5-carboxylate <-> NADP(+) + trans-4-hydroxy-L-proline zwitterion  (intracellular)
   Genes: H681_01790

27. trans-4-Hydroxy-L-proline 2-epimerase, EC 5.1.1.8
   cis-4-hydroxy-D-proline zwitterion <-> trans-4-hydroxy-L-proline zwitterion  (intracellular)
   Genes: H681_03770

28. trans-4-Hydroxy-L-proline:(acceptor) oxidoreductase, EC 1.5.-.-, 1.5.1.12, 1.5.99.8
   H(+) + FADH2 + 1-pyrroline-3-hydroxy-5-carboxylate <-> trans-4-hydroxy-L-proline zwitterion + FAD  (intracellular)
   Genes: H681_01790

29. L-Proline:NADP+ 5-oxidoreductase, EC 1.5.1.2
   2 H(+) + (S)-1-pyrroline-5-carboxylate + NADPH <-> L-proline + NADP(+)  (intracellular)
   Genes: H681_01790 or H681_11165

30. L-1-Pyrroline-3-hydroxy-5-carboxylate:NADP+ oxidoreductase, EC 1.5.1.12
   2 H2O + NADP(+) + 1-pyrroline-3-hydroxy-5-carboxylate <-> H(+) + 4-hydroxy-L-glutamate(1-) + NADPH  (intracellular)
   Genes: H681_11165

31. L-1-Pyrroline-3-hydroxy-5-carboxylate:NAD+ oxidoreductase, EC 1.5.1.-, 1.5.1.12
   2 H2O + NAD(+) + 1-pyrroline-3-hydroxy-5-carboxylate <-> H(+) + NADH(2-) + 4-hydroxy-L-glutamate(1-)  (intracellular)
   Genes: H681_11165

32. L-erythro-4-Hydroxyglutamate:NAD+ oxidoreductase, EC 1.5.1.12, 1.5.99.8
   H2O + L-4-hydroxyglutamate semialdehyde + NAD(+) <-> 2 H(+) + NADH(2-) + 4-hydroxy-L-glutamate(1-)  (intracellular)
   Genes: H681_11165

33. N-succinyl-L-glutamate 5-semialdehyde:NAD+ oxidoreductase, EC 1.2.1.71
   2 H(+) + NADH(2-) + N-(3-carboxylatopropanoyl)-L-glutamate(3-) <-> N-succinyl-L-glutamic 5-semialdehyde(2-) + H2O + NAD(+)  (intracellular)
   Genes: H681_08625

34. L-Glutamate 5-semialdehyde:NAD+ oxidoreductase, EC 1.5.1.12
   H2O + L-glutamic 5-semialdehyde zwitterion + NAD(+) <-> 2 H(+) + NADH(2-) + L-glutamate  (intracellular)
   Genes: H681_11165

35. N-succinyl-L-glutamate amidohydrolase, EC 3.5.1.96
   succinate(2-) + L-glutamate <-> N-(3-carboxylatopropanoyl)-L-glutamate(3-) + H2O  (intracellular)
   Genes: H681_08640

36. ATP:L-glutamate 5-phosphotransferase, EC 2.7.2.11
   ATP + L-glutamate <-> L-gamma-glutamyl phosphate(2-) + ADP  (intracellular)
   Genes: H681_04655

37. L-glutamate-5-semialdehyde:NADP+ 5-oxidoreductase (phosphorylating), EC 1.2.1.41
   H(+) + L-gamma-glutamyl phosphate(2-) + NADPH <-> L-glutamic 5-semialdehyde zwitterion + NADP(+) + phosphate  (intracellular)
   Genes: H681_03270

38. L-Arginine,NADPH:oxygen oxidoreductase (nitric-oxide-forming), EC 1.14.13.165, 1.14.13.39
   4 H2O + 2 L-citrulline zwitterion + 2 nitric oxide + 3 NADP(+) <-> H(+) + 4 dioxygen + 3 NADPH + 2 L-argininium(1+)  (intracellular)
   Genes: H681_23320

39. 2-(Nomega-L-arginino)succinate arginine-lyase (fumarate-forming), EC 4.3.2.1
   L-argininium(1+) + fumarate(2-) <-> (N(omega)-L-arginino)succinate(1-)  (intracellular)
   Genes: H681_01245

40. L-Citrulline:L-aspartate ligase (AMP-forming), EC 6.3.4.5
   H(+) + diphosphate(3-) + AMP + (N(omega)-L-arginino)succinate(1-) <-> L-citrulline zwitterion + ATP + L-aspartate(1-)  (intracellular)
   Genes: H681_07160

41. L-Arginine iminohydrolase, EC 3.5.3.15, 3.5.3.6
   H2O + L-argininium(1+) <-> NH4(+) + L-citrulline zwitterion  (intracellular)
   Genes: H681_23320

42. N-acetyl-L-citrulline amidohydrolase, EC 3.5.1.16, 3.5.1.-
   H2O + N-acetyl-L-citrullinate <-> L-citrulline zwitterion + acetate  (intracellular)
   Genes: H681_00720 or H681_23500

43. N2-succinyl-L-arginine iminohydrolase (decarboxylating), EC 2.6.1.69, 3.5.3.23
   2 H(+) + N(2)-(3-carboxylatopropionyl)-L-arginine(1-) + 2 H2O <-> N(2)-succinyl-L-ornithinate(1-) + CO(2) + 2 NH4(+)  (intracellular)
   Genes: H681_08630

44. Carbon-dioxide:ammonia ligase (ADP-forming,carbamate-phosphorylating), EC 6.3.4.16
   3 H(+) + carbamoyl phosphate(2-) + 2 ADP + phosphate <-> CO(2) + NH4(+) + H2O + 2 ATP  (intracellular)
   Genes: H681_23330

45. R07415, EC 1.4.3.-
   gamma-L-glutamylputrescinium(1+) + H2O + dioxygen <-> gamma-glutamyl-gamma-aminobutyraldehyde + NH4(+) + hydrogen peroxide  (intracellular)
   Genes: H681_09550

46. N-Acetylputrescine:oxygen oxidoreductase(deaminating)(flavin-containing), EC 1.4.3.4
   H(+) + NH4(+) + 4-acetamidobutanal + hydrogen peroxide <-> H(+) + N-acetylputrescinium + H2O + dioxygen  (intracellular)
   Genes: H681_01910 or H681_19690 or H681_19710 or H681_20780

47. L-ornithine ammonia-lyase (cyclizing; L-proline-forming), EC 4.3.1.12
   L-ornithinium(1+) <-> L-proline + NH4(+)  (intracellular)
   Genes: H681_00250 or H681_19275 or H681_21960

48. L-Glutamine amidohydrolase, EC 1.4.1.13, 1.4.7.1, 3.5.1.2, 3.5.1.38, 4.3.3.6, 6.3.5.4, 6.3.5.5
   H2O + L-glutamine zwitterion <-> NH4(+) + L-glutamate  (intracellular)
   Genes: H681_02390 or H681_08730 or H681_11980 or H681_15065 or H681_22965 or H681_23740 or H681_23750 or H681_24855

49. L-proline:(acceptor) oxidoreductase, EC 1.5.99.8
   H(+) + AH2 + (S)-1-pyrroline-5-carboxylate <-> L-proline + an oxidized electron acceptor  (intracellular)
   Genes: H681_11165 or H681_01790

50. R00135, EC 3.4.11.5
   H2O + a peptide <-> L-proline + a peptide  (intracellular)
   Genes: H681_22830

51. L-arginine:pyruvate aminotransferase, EC 2.6.1.84
   pyruvate + L-argininium(1+) <-> 5-guanidino-2-oxopentanoate + L-alanine zwitterion  (intracellular)
   Genes: H681_24930

52. putrescine:pyruvate aminotransferase, EC 2.6.1.-
   putrescine + pyruvate <-> L-alanine zwitterion + 4-ammoniobutanal  (intracellular)
   Genes: H681_23735

53. 4-aminobutanal:NAD+ 1-oxidoreductase, EC 1.2.1.-, 1.2.1.19, 1.2.1.3
   H2O + 4-ammoniobutanal + NAD(+) <-> 2 H(+) + NADH(2-) + 4-aminobutanoate  (intracellular)
   Genes: H681_24150 or H681_10410

54. succinyl-CoA:L-arginine N2-succinyltransferase, EC 2.3.1.109
   H(+) + CoA + N(2)-(3-carboxylatopropionyl)-L-arginine(1-) <-> L-argininium(1+) + succinyl-CoA(5-)  (intracellular)
   Genes: H681_08615 or H681_08620

55. ATP:N-acetyl-L-glutamate 5-phosphotransferase, EC 2.7.2.8
   ATP + N-acetyl-L-glutamate(2-) <-> N-acetyl-L-gamma-glutamyl phosphate(3-) + ADP  (intracellular)
   Genes: H681_24195

56. D-4-Hydroxy-2-oxoglutarate glyoxylate-lyase, EC 4.1.1.3, 4.1.2.14, 4.1.3.16
   pyruvate + glyoxylate <-> D-4-hydroxy-2-oxoglutarate  (intracellular)
   Genes: H681_16775 or H681_16885

Genes: H681_21780, H681_21790, H681_21795, H681_23330, H681_07160, H681_01245, H681_16495, H681_04570, H681_22590, H681_22595, H681_02390, H681_08730, H681_11980, H681_15065, H681_22965, H681_23740, H681_23750, H681_24855, H681_11165, H681_10355, H681_02615, H681_07105, H681_23325, H681_05675, H681_23495, H681_24195, H681_02660, H681_08610, H681_00720, H681_23500, H681_01790, H681_22830, H681_16775, H681_16885, H681_24930, H681_24150, H681_00945, H681_11550, H681_10860, H681_21640, H681_00510, H681_21670, H681_14160, H681_14175, H681_23765, H681_14170, H681_08615, H681_08620, H681_08630, H681_08625, H681_08640, H681_05095, H681_04655, H681_03270, H681_09550, H681_23735, H681_10410, H681_01910, H681_19690, H681_19710, H681_20780, H681_23320, H681_00250, H681_19275, H681_21960, H681_03770

Subsystem: Arginine and proline metabolism